Metabolic pathways - Brucella ovis (part 3 of 7)
KEGG pathway bov01100
Organism: Brucella ovis (Prokaryotes > Bacteria > Alphaproteobacteria > Brucella)
Genes are placed on KEGG's reference pathway by orthology. The organism may not use every step.

Lipoic acid biosynthesis, plants and bacteria, octanoyl-ACP => dihydrolipoyl-E2/H (module M00881, complete in this genome):
4) [Glycine cleavage system H]-N6-octanoyl-L-lysine <=> Dihydrolipoylprotein. [Glycine cleavage system H]-N6-octanoyl-L-lysine + [Fe-S] cluster scaffold protein carrying a [4Fe-4S]2+ cluster + 2 S-Adenosyl-L-methionine + 2 Reduced [2Fe-2S] ferredoxin + 8 H+ <=> Dihydrolipoylprotein + [Fe-S] cluster scaffold protein + 2 Hydrogen sulfide + 4 Fe2+ + 2 L-Methionine + 2 5'-Deoxyadenosine + 2 Oxidized [2Fe-2S] ferredoxin (R12424, EC 2.8.1.8). Catalysed by lipoyl synthase: lipA.

Serine biosynthesis, glycerate-3P => serine (module M00020, complete in this genome):
1) 3-Phospho-D-glycerate <=> 3-Phosphonooxypyruvate. 3-Phospho-D-glycerate + NAD+ <=> 3-Phosphonooxypyruvate + NADH + H+ (R01513, EC 1.1.1.95). Catalysed by D-3-phosphoglycerate dehydrogenase / 2-oxoglutarate reductase: serA (BOV_1629).
2) 3-Phosphonooxypyruvate <=> O-Phospho-L-serine. O-Phospho-L-serine + 2-Oxoglutarate <=> 3-Phosphonooxypyruvate + L-Glutamate (R04173, EC 2.6.1.52). Catalysed by phosphoserine aminotransferase: BOV_1631.
3) O-Phospho-L-serine <=> L-Serine. O-Phospho-L-serine + H2O <=> L-Serine + Orthophosphate (R00582, EC 3.1.3.3). Catalysed by phosphoserine phosphatase: serB (BOV_1348).

Proline biosynthesis, glutamate => proline (module M00015, complete in this genome):
1) L-Glutamate <=> L-Glutamyl 5-phosphate. ATP + L-Glutamate <=> ADP + L-Glutamyl 5-phosphate (R00239, EC 2.7.2.11). Catalysed by glutamate 5-kinase: proB (BOV_1777).
2) L-Glutamyl 5-phosphate <=> L-Glutamate 5-semialdehyde. L-Glutamate 5-semialdehyde + Orthophosphate + NADP+ <=> L-Glutamyl 5-phosphate + NADPH + H+ (R03313, EC 1.2.1.41). Catalysed by glutamate-5-semialdehyde dehydrogenase: proA (BOV_1776).
3) L-Glutamate 5-semialdehyde <=> (S)-1-Pyrroline-5-carboxylate. L-Glutamate 5-semialdehyde <=> (S)-1-Pyrroline-5-carboxylate + H2O (R03314). Non-enzymatic.
4) (S)-1-Pyrroline-5-carboxylate <=> L-Proline. L-Proline + NADP+ <=> (S)-1-Pyrroline-5-carboxylate + NADPH + H+ (R01251, EC 1.5.1.2). Catalysed by pyrroline-5-carboxylate reductase: proC (BOV_A0732).

UDP-Glc biosynthesis, Glc => UDP-Glc (module M00549, complete in this genome):
1) alpha-D-Glucose <=> alpha-D-Glucose 6-phosphate. ATP + alpha-D-Glucose <=> ADP + alpha-D-Glucose 6-phosphate (R01786, EC 2.7.1.2). Catalysed by glucokinase: glk (BOV_A0987).
2) alpha-D-Glucose 6-phosphate <=> D-Glucose 1-phosphate. D-Glucose 1-phosphate <=> alpha-D-Glucose 6-phosphate (R00959, EC 5.4.2.2). Catalysed by phosphoglucomutase: pgm (BOV_0058).
3) D-Glucose 1-phosphate <=> UDP-glucose. UTP + D-Glucose 1-phosphate <=> Diphosphate + UDP-glucose (R00289, EC 2.7.7.9). Catalysed by UTP--glucose-1-phosphate uridylyltransferase: galU (BOV_A0066).

Betaine biosynthesis, choline => betaine (module M00555, complete in this genome):
1) Choline <=> Betaine aldehyde. Choline + Acceptor <=> Betaine aldehyde + Reduced acceptor (R01025, EC 1.1.99.1). Catalysed by choline dehydrogenase: betA (BOV_0554).
2) Betaine aldehyde <=> Betaine. Betaine aldehyde + NAD+ + H2O <=> Betaine + NADH + 2 H+ (R02565, EC 1.2.1.8). Catalysed by betaine-aldehyde dehydrogenase: betB (BOV_0553). Alternatively: Betaine aldehyde + NADP+ + H2O <=> Betaine + NADPH + 2 H+ (R02566, EC 1.2.1.8). Catalysed by betaine-aldehyde dehydrogenase: betB.

Phosphatidylcholine (PC) biosynthesis, PE => PC (module M00091, complete in this genome):
1) Phosphatidylethanolamine <=> Phosphatidyl-N-methylethanolamine. S-Adenosyl-L-methionine + Phosphatidylethanolamine <=> S-Adenosyl-L-homocysteine + Phosphatidyl-N-methylethanolamine (R02056, EC 2.1.1.17). Catalysed by phosphatidylethanolamine/phosphatidyl-N-methylethanolamine N-methyltransferase: pmtA (BOV_2043).
2) Phosphatidyl-N-methylethanolamine <=> Phosphatidyl-N-dimethylethanolamine. S-Adenosyl-L-methionine + Phosphatidyl-N-methylethanolamine <=> S-Adenosyl-L-homocysteine + Phosphatidyl-N-dimethylethanolamine (R03424, EC 2.1.1.71). Catalysed by phosphatidylethanolamine/phosphatidyl-N-methylethanolamine N-methyltransferase: pmtA.
3) Phosphatidyl-N-dimethylethanolamine <=> Phosphatidylcholine. S-Adenosyl-L-methionine + Phosphatidyl-N-dimethylethanolamine <=> S-Adenosyl-L-homocysteine + Phosphatidylcholine (R01320, EC 2.1.1.71). Catalysed by phosphatidylethanolamine/phosphatidyl-N-methylethanolamine N-methyltransferase: pmtA.

Phosphatidylethanolamine (PE) biosynthesis, PA => PS => PE (module M00093, complete in this genome):
1) Phosphatidate <=> CDP-diacylglycerol. CTP + Phosphatidate <=> Diphosphate + CDP-diacylglycerol (R01799, EC 2.7.7.41). Catalysed by phosphatidate cytidylyltransferase: cdsA (BOV_1114).
2) CDP-diacylglycerol <=> Phosphatidylserine. CDP-diacylglycerol + L-Serine <=> CMP + Phosphatidylserine (R01800, EC 2.7.8.8). Catalysed by CDP-diacylglycerol---serine O-phosphatidyltransferase: BOV_0451.
3) Phosphatidylserine <=> Phosphatidylethanolamine. Phosphatidylserine <=> Phosphatidylethanolamine + CO2 (R02055, EC 4.1.1.65). Catalysed by phosphatidylserine decarboxylase: BOV_0450.

Arginine biosynthesis, ornithine => arginine (module M00844, complete in this genome):
1) Carbamoyl phosphate + L-Ornithine <=> L-Citrulline. Carbamoyl phosphate + L-Ornithine <=> Orthophosphate + L-Citrulline (R01398, EC 2.1.3.3). Catalysed by ornithine carbamoyltransferase: argF (BOV_0315).
2) L-Citrulline + L-Aspartate <=> N-(L-Arginino)succinate. ATP + L-Citrulline + L-Aspartate <=> AMP + Diphosphate + N-(L-Arginino)succinate (R01954, EC 6.3.4.5). Catalysed by argininosuccinate synthase: argG (BOV_0073).
3) N-(L-Arginino)succinate <=> L-Arginine + Fumarate. N-(L-Arginino)succinate <=> Fumarate + L-Arginine (R01086, EC 4.3.2.1). Catalysed by argininosuccinate lyase: argH (BOV_1906).

UDP-Xyl/L-Ara biosynthesis, UDP-Glc => UDP-Xyl => UDP-L-Ala (module M00997, complete in this genome):
1) UDP-glucose <=> UDP-glucuronate. UDP-glucose + H2O + 2 NAD+ <=> UDP-glucuronate + 2 NADH + 2 H+ (R00286, EC 1.1.1.22). Catalysed by UDPglucose 6-dehydrogenase: ugd (BOV_A0476).
2) UDP-glucuronate <=> UDP-D-xylose. UDP-glucuronate <=> UDP-D-xylose + CO2 (R01384, EC 4.1.1.35). Catalysed by UDP-glucuronate decarboxylase: BOV_A0473.
3) UDP-D-xylose <=> UDP-L-arabinose. UDP-L-arabinose <=> UDP-D-xylose (R01473, EC 5.1.3.5). Catalysed by UDP-arabinose 4-epimerase: galE-1 (BOV_A0474).

Cysteine biosynthesis, serine => cysteine (module M00021, complete in this genome):
1) L-Serine <=> O-Acetyl-L-serine. L-Serine + Acetyl-CoA <=> O-Acetyl-L-serine + CoA (R00586, EC 2.3.1.30). Catalysed by serine O-acetyltransferase: BOV_1224.
2) O-Acetyl-L-serine + Hydrogen sulfide <=> L-Cysteine. O-Acetyl-L-serine + Hydrogen sulfide <=> L-Cysteine + Acetate (R00897, EC 2.5.1.47). Catalysed by cysteine synthase: BOV_1018, cysK (BOV_1893).

Polyamine biosynthesis, arginine => ornithine => putrescine (module M00134, complete in this genome):
1) L-Arginine <=> L-Ornithine. L-Arginine + H2O <=> L-Ornithine + Urea (R00551, EC 3.5.3.1). Catalysed by arginase: rocF (BOV_A0843).
2) L-Ornithine <=> Putrescine. L-Ornithine <=> Putrescine + CO2 (R00670, EC 4.1.1.17). Catalysed by ornithine decarboxylase: BOV_A0092.

Glutathione biosynthesis, glutamate => glutathione (module M00118, complete in this genome):
1) L-Glutamate <=> gamma-L-Glutamyl-L-cysteine. ATP + L-Glutamate + L-Cysteine <=> ADP + Orthophosphate + gamma-L-Glutamyl-L-cysteine (R00894, EC 6.3.2.2). Catalysed by glutamate---cysteine ligase: BOV_A0711.
2) gamma-L-Glutamyl-L-cysteine <=> Glutathione. ATP + gamma-L-Glutamyl-L-cysteine + Glycine <=> ADP + Orthophosphate + Glutathione (R00497, EC 6.3.2.3). Catalysed by glutathione synthase: gshB (BOV_2047).

CAM (Crassulacean acid metabolism), light (module M00169, complete in this genome):
1) (S)-Malate <=> Pyruvate + CO2. (S)-Malate + NADP+ <=> Pyruvate + CO2 + NADPH + H+ (R00216, EC 1.1.1.40). Catalysed by malate dehydrogenase (oxaloacetate-decarboxylating)(NADP+): maeB (BOV_0984).
2) Pyruvate <=> Phosphoenolpyruvate. ATP + Pyruvate + Orthophosphate <=> AMP + Phosphoenolpyruvate + Diphosphate (R00206, EC 2.7.9.1). Catalysed by pyruvate, orthophosphate dikinase: ppdK (BOV_0503).

beta-Oxidation (module M00087, partly present):
1) Palmitoyl-CoA <=> trans-Hexadec-2-enoyl-CoA. Palmitoyl-CoA + FAD <=> trans-Hexadec-2-enoyl-CoA + FADH2 (R01279, EC 1.3.8.7). Catalysed by acyl-CoA dehydrogenase: BOV_A0749.
2) trans-Hexadec-2-enoyl-CoA <=> (S)-3-Hydroxyhexadecanoyl-CoA. (S)-3-Hydroxyhexadecanoyl-CoA <=> trans-Hexadec-2-enoyl-CoA + H2O (R04738, EC 4.2.1.17). Catalysed by enoyl-CoA hydratase: BOV_2097; 3-hydroxyacyl-CoA dehydrogenase / enoyl-CoA hydratase / 3-hydroxybutyryl-CoA epimerase: fadB (BOV_A0744).
3) (S)-3-Hydroxyhexadecanoyl-CoA <=> 3-Oxopalmitoyl-CoA. (S)-3-Hydroxyhexadecanoyl-CoA + NAD+ <=> 3-Oxopalmitoyl-CoA + NADH + H+ (R04737, EC 1.1.1.35). Catalysed by 3-hydroxyacyl-CoA dehydrogenase / enoyl-CoA hydratase / 3-hydroxybutyryl-CoA epimerase: fadB.
4) 3-Oxopalmitoyl-CoA <=> Tetradecanoyl-CoA + Acetyl-CoA. Reaction R03991. No gene is listed for this step.
5) Tetradecanoyl-CoA <=> trans-Tetradec-2-enoyl-CoA. Tetradecanoyl-CoA + FAD <=> trans-Tetradec-2-enoyl-CoA + FADH2 (R03990, EC 1.3.8.7). Catalysed by acyl-CoA dehydrogenase: BOV_A0749.
6) trans-Tetradec-2-enoyl-CoA <=> (S)-3-Hydroxytetradecanoyl-CoA. (S)-3-Hydroxytetradecanoyl-CoA <=> trans-Tetradec-2-enoyl-CoA + H2O (R04740, EC 4.2.1.17). Catalysed by enoyl-CoA hydratase: BOV_2097; 3-hydroxyacyl-CoA dehydrogenase / enoyl-CoA hydratase / 3-hydroxybutyryl-CoA epimerase: fadB.
7) (S)-3-Hydroxytetradecanoyl-CoA <=> 3-Oxotetradecanoyl-CoA. (S)-3-Hydroxytetradecanoyl-CoA + NAD+ <=> 3-Oxotetradecanoyl-CoA + NADH (R04739, EC 1.1.1.35). Catalysed by 3-hydroxyacyl-CoA dehydrogenase / enoyl-CoA hydratase / 3-hydroxybutyryl-CoA epimerase: fadB.
8) 3-Oxotetradecanoyl-CoA <=> Lauroyl-CoA + Acetyl-CoA. Reaction R03858. No gene is listed for this step.
9) Lauroyl-CoA <=> 2-trans-Dodecenoyl-CoA. Lauroyl-CoA + FAD <=> 2-trans-Dodecenoyl-CoA + FADH2 (R03857, EC 1.3.8.7). Catalysed by acyl-CoA dehydrogenase: BOV_A0749.
10) 2-trans-Dodecenoyl-CoA <=> (S)-3-Hydroxydodecanoyl-CoA. (S)-3-Hydroxydodecanoyl-CoA <=> 2-trans-Dodecenoyl-CoA + H2O (R04170, EC 4.2.1.17). Catalysed by enoyl-CoA hydratase: BOV_2097; 3-hydroxyacyl-CoA dehydrogenase / enoyl-CoA hydratase / 3-hydroxybutyryl-CoA epimerase: fadB.
11) (S)-3-Hydroxydodecanoyl-CoA <=> 3-Oxododecanoyl-CoA. (S)-3-Hydroxydodecanoyl-CoA + NAD+ <=> 3-Oxododecanoyl-CoA + NADH + H+ (R04741, EC 1.1.1.35). Catalysed by 3-hydroxyacyl-CoA dehydrogenase / enoyl-CoA hydratase / 3-hydroxybutyryl-CoA epimerase: fadB.
12) 3-Oxododecanoyl-CoA <=> Decanoyl-CoA + Acetyl-CoA. Reaction R04742. No gene is listed for this step.
13) Decanoyl-CoA <=> trans-Dec-2-enoyl-CoA. Decanoyl-CoA + FAD <=> trans-Dec-2-enoyl-CoA + FADH2 (R04754, EC 1.3.8.7). Catalysed by acyl-CoA dehydrogenase: BOV_A0749.
14) trans-Dec-2-enoyl-CoA <=> (S)-Hydroxydecanoyl-CoA. (S)-Hydroxydecanoyl-CoA <=> trans-Dec-2-enoyl-CoA + H2O (R04744, EC 4.2.1.17). Catalysed by enoyl-CoA hydratase: BOV_2097; 3-hydroxyacyl-CoA dehydrogenase / enoyl-CoA hydratase / 3-hydroxybutyryl-CoA epimerase: fadB.
15) (S)-Hydroxydecanoyl-CoA <=> 3-Oxodecanoyl-CoA. Reaction R04743. No gene is listed for this step.
16) 3-Oxodecanoyl-CoA <=> Octanoyl-CoA + Acetyl-CoA. Reaction R03778. No gene is listed for this step.
17) Octanoyl-CoA <=> trans-Oct-2-enoyl-CoA. Octanoyl-CoA + FAD <=> trans-Oct-2-enoyl-CoA + FADH2 (R03777, EC 1.3.8.7). Catalysed by acyl-CoA dehydrogenase: BOV_A0749.
18) trans-Oct-2-enoyl-CoA <=> (S)-3-Hydroxyoctanoyl-CoA. (S)-3-Hydroxyoctanoyl-CoA <=> trans-Oct-2-enoyl-CoA + H2O (R04746, EC 4.2.1.17). Catalysed by enoyl-CoA hydratase: BOV_2097; 3-hydroxyacyl-CoA dehydrogenase / enoyl-CoA hydratase / 3-hydroxybutyryl-CoA epimerase: fadB.
19) (S)-3-Hydroxyoctanoyl-CoA <=> 3-Oxooctanoyl-CoA. (S)-3-Hydroxyoctanoyl-CoA + NAD+ <=> 3-Oxooctanoyl-CoA + NADH + H+ (R04745, EC 1.1.1.35). Catalysed by 3-hydroxyacyl-CoA dehydrogenase / enoyl-CoA hydratase / 3-hydroxybutyryl-CoA epimerase: fadB.
20) 3-Oxooctanoyl-CoA <=> Hexanoyl-CoA + Acetyl-CoA. Reaction R04747. No gene is listed for this step.
21) Hexanoyl-CoA <=> trans-Hex-2-enoyl-CoA. Hexanoyl-CoA + FAD <=> trans-Hex-2-enoyl-CoA + FADH2 (R04751, EC 1.3.8.1, 1.3.8.7). Catalysed by butyryl-CoA dehydrogenase: BOV_A0391; acyl-CoA dehydrogenase: BOV_A0749.
22) trans-Hex-2-enoyl-CoA <=> (S)-Hydroxyhexanoyl-CoA. (S)-Hydroxyhexanoyl-CoA <=> trans-Hex-2-enoyl-CoA + H2O (R04749, EC 4.2.1.17). Catalysed by enoyl-CoA hydratase: BOV_2097; 3-hydroxyacyl-CoA dehydrogenase / enoyl-CoA hydratase / 3-hydroxybutyryl-CoA epimerase: fadB.
23) (S)-Hydroxyhexanoyl-CoA <=> 3-Oxohexanoyl-CoA. (S)-Hydroxyhexanoyl-CoA + NAD+ <=> 3-Oxohexanoyl-CoA + NADH + H+ (R04748, EC 1.1.1.35). Catalysed by 3-hydroxyacyl-CoA dehydrogenase / enoyl-CoA hydratase / 3-hydroxybutyryl-CoA epimerase: fadB.
24) 3-Oxohexanoyl-CoA <=> Butanoyl-CoA + Acetyl-CoA. Acetyl-CoA + Butanoyl-CoA <=> CoA + 3-Oxohexanoyl-CoA (R01177, EC 2.3.1.9). Catalysed by acetyl-CoA C-acetyltransferase: phbA-1 (BOV_1707), BOV_A0392, BOV_A0745.
25) Butanoyl-CoA <=> Crotonoyl-CoA. Butanoyl-CoA + FAD <=> FADH2 + Crotonoyl-CoA (R01175, EC 1.3.8.1, 1.3.8.7). Catalysed by butyryl-CoA dehydrogenase: BOV_A0391; acyl-CoA dehydrogenase: BOV_A0749.
26) Crotonoyl-CoA <=> (S)-3-Hydroxybutanoyl-CoA. (S)-3-Hydroxybutanoyl-CoA <=> Crotonoyl-CoA + H2O (R03026, EC 4.2.1.150, 4.2.1.17). Catalysed by enoyl-CoA hydratase: BOV_2097; short-chain-enoyl-CoA hydratase: BOV_1968; 3-hydroxyacyl-CoA dehydrogenase / enoyl-CoA hydratase / 3-hydroxybutyryl-CoA epimerase: fadB.
27) (S)-3-Hydroxybutanoyl-CoA <=> Acetoacetyl-CoA. (S)-3-Hydroxybutanoyl-CoA + NAD+ <=> Acetoacetyl-CoA + NADH + H+ (R01975, EC 1.1.1.35). Catalysed by 3-hydroxyacyl-CoA dehydrogenase / enoyl-CoA hydratase / 3-hydroxybutyryl-CoA epimerase: fadB.
28) Acetoacetyl-CoA <=> Acetyl-CoA. 2 Acetyl-CoA <=> CoA + Acetoacetyl-CoA (R00238, EC 2.3.1.9). Catalysed by acetyl-CoA C-acetyltransferase: phbA-1, BOV_A0392, BOV_A0745.

Reductive pentose phosphate cycle (Calvin cycle) (module M00165, partly present):
1) CO2 + D-Ribulose 1,5-bisphosphate <=> 3-Phospho-D-glycerate. Reaction R00024. No gene is listed for this step.
2) 3-Phospho-D-glycerate <=> 3-Phospho-D-glyceroyl phosphate. Reaction R01512 (pgk), as in step 3 of module M00002.
3) 3-Phospho-D-glyceroyl phosphate <=> D-Glyceraldehyde 3-phosphate. Reaction R01061 (gap), as in step 2 of module M00002.
4) D-Glyceraldehyde 3-phosphate <=> Glycerone phosphate. Reaction R01015 (tpiA-2), as in step 1 of module M00002.
5) D-Glyceraldehyde 3-phosphate + Glycerone phosphate <=> D-Fructose 1,6-bisphosphate. D-Fructose 1,6-bisphosphate <=> Glycerone phosphate + D-Glyceraldehyde 3-phosphate (R01068, EC 4.1.2.13). Catalysed by fructose-bisphosphate aldolase, class II: fba (BOV_A0818).
6) D-Fructose 1,6-bisphosphate <=> D-Fructose 6-phosphate. D-Fructose 1,6-bisphosphate + H2O <=> D-Fructose 6-phosphate + Orthophosphate (R00762, EC 3.1.3.11). Catalysed by fructose-1,6-bisphosphatase I: fbp (BOV_A0819); fructose-1,6-bisphosphatase II / sedoheptulose-1,7-bisphosphatase: glpX (BOV_1236).
7) D-Fructose 6-phosphate + D-Glyceraldehyde 3-phosphate <=> D-Erythrose 4-phosphate + D-Xylulose 5-phosphate. Reaction R01067 (tkt), as in step 8 of module M00004.
8) D-Erythrose 4-phosphate + Glycerone phosphate <=> Sedoheptulose 1,7-bisphosphate. Sedoheptulose 1,7-bisphosphate <=> Glycerone phosphate + D-Erythrose 4-phosphate (R01829, EC 4.1.2.13). Catalysed by fructose-bisphosphate aldolase, class II: fba.
9) From the product of step 7: D-Erythrose 4-phosphate + D-Fructose 6-phosphate <=> Sedoheptulose 7-phosphate + D-Glyceraldehyde 3-phosphate. Reaction R08575 (BOV_1738), as in step 7 of module M00004.
10) From the product of step 8: Sedoheptulose 1,7-bisphosphate <=> Sedoheptulose 7-phosphate. Sedoheptulose 1,7-bisphosphate + H2O <=> Sedoheptulose 7-phosphate + Orthophosphate (R01845, EC 3.1.3.11, 3.1.3.37). Catalysed by fructose-1,6-bisphosphatase II / sedoheptulose-1,7-bisphosphatase: glpX.
11) Sedoheptulose 7-phosphate + D-Glyceraldehyde 3-phosphate <=> D-Ribose 5-phosphate + D-Xylulose 5-phosphate. Reaction R01641 (tkt), as in step 6 of module M00004.
12) D-Ribose 5-phosphate <=> D-Ribulose 5-phosphate. Reaction R01056 (rpiA), as in step 5 of module M00004.
13) From the product of step 11: D-Xylulose 5-phosphate <=> D-Ribulose 5-phosphate. Reaction R01529 (rpe), as in step 4 of module M00004.
14) D-Ribulose 5-phosphate <=> D-Ribulose 1,5-bisphosphate. Reaction R01523. No gene is listed for this step.

Cobalamin biosynthesis, anaerobic, uroporphyrinogen III => sirohydrochlorin => cobyrinate a,c-diamide (module M00924, partly present):
1) Uroporphyrinogen III <=> Precorrin 2. 2 S-Adenosyl-L-methionine + Uroporphyrinogen III <=> 2 S-Adenosyl-L-homocysteine + Precorrin 2 (R03194, EC 2.1.1.107). Catalysed by uroporphyrin-III C-methyltransferase / precorrin-2 dehydrogenase / sirohydrochlorin ferrochelatase: cysG (BOV_0173); uroporphyrin-III C-methyltransferase: cobA (BOV_1260).
2) Precorrin 2 <=> Sirohydrochlorin. Precorrin 2 + NAD+ <=> Sirohydrochlorin + NADH + H+ (R03947, EC 1.3.1.76). Catalysed by uroporphyrin-III C-methyltransferase / precorrin-2 dehydrogenase / sirohydrochlorin ferrochelatase: cysG.
3) Sirohydrochlorin <=> Cobalt-sirohydrochlorin. Reaction R05807. No gene is listed for this step.
4) Cobalt-sirohydrochlorin <=> Cobalt-factor III. Cobalt-sirohydrochlorin + S-Adenosyl-L-methionine <=> Cobalt-factor III + S-Adenosyl-L-homocysteine (R05808, EC 2.1.1.151). Catalysed by precorrin-2/cobalt-factor-2 C20-methyltransferase: cobI (BOV_1251).
5) Cobalt-factor III <=> Cobalt-precorrin 4. S-Adenosyl-L-methionine + Cobalt-factor III + Reduced acceptor <=> S-Adenosyl-L-homocysteine + Cobalt-precorrin 4 + Acceptor (R11580, EC 2.1.1.272). Catalysed by precorrin-3B C17-methyltransferase / cobalt-factor III methyltransferase: BOV_1264; cobalt-precorrin 5A hydrolase / cobalt-factor III methyltransferase / precorrin-3B C17-methyltransferase: BOV_1252.
6) Cobalt-precorrin 4 <=> Cobalt-precorrin 5A. Cobalt-precorrin 4 + S-Adenosyl-L-methionine <=> Cobalt-precorrin 5A + S-Adenosyl-L-homocysteine (R05810, EC 2.1.1.271). Catalysed by precorrin-4/cobalt-precorrin-4 C11-methyltransferase: cobM (BOV_1262).
7) Cobalt-precorrin 5A <=> Cobalt-precorrin 5B. Cobalt-precorrin 5A + H2O <=> Cobalt-precorrin 5B + Acetaldehyde (R07772, EC 3.7.1.12). Catalysed by cobalt-precorrin 5A hydrolase / cobalt-factor III methyltransferase / precorrin-3B C17-methyltransferase: BOV_1252.
8) Cobalt-precorrin 5B <=> Cobalt-precorrin 6. Cobalt-precorrin 5B + S-Adenosyl-L-methionine <=> Cobalt-precorrin 6 + S-Adenosyl-L-homocysteine (R07773, EC 2.1.1.195). Catalysed by cobalt-precorrin-5B (C1)-methyltransferase: cbiD (BOV_1261).
9) Cobalt-precorrin 6 <=> Cobalt-dihydro-precorrin 6. Cobalt-precorrin 6 + NADH + H+ <=> Cobalt-dihydro-precorrin 6 + NAD+ (R05812, EC 1.3.1.106). Catalysed by precorrin-6A/cobalt-precorrin-6A reductase: cobK (BOV_1263).
10) Cobalt-dihydro-precorrin 6 <=> Cobalt-precorrin 7. Cobalt-dihydro-precorrin 6 + S-Adenosyl-L-methionine <=> Cobalt-precorrin 7 + S-Adenosyl-L-homocysteine + CO2 (R07774, EC 2.1.1.196). Catalysed by precorrin-6B C5,15-methyltransferase / cobalt-precorrin-6B C5,C15-methyltransferase: cobL (BOV_1248).
11) Cobalt-precorrin 7 <=> Cobalt-precorrin 8. Cobalt-precorrin 7 + S-Adenosyl-L-methionine <=> Cobalt-precorrin 8 + S-Adenosyl-L-homocysteine (R07775, EC 2.1.1.289). Catalysed by precorrin-6B C5,15-methyltransferase / cobalt-precorrin-6B C5,C15-methyltransferase: cobL.
12) Cobalt-precorrin 8 <=> Cobyrinate (R05814, EC 5.4.99.60). Catalysed by precorrin-8X/cobalt-precorrin-8 methylmutase: cobH (BOV_1250).
13) Cobyrinate <=> Cob(II)yrinate a,c diamide. Cobyrinate + 2 L-Glutamine + 2 ATP + 2 H2O <=> Cob(II)yrinate a,c diamide + 2 L-Glutamate + 2 ADP + 2 Orthophosphate (R05815, EC 6.3.5.11). Catalysed by cobyrinic acid a,c-diamide synthase: cobB (BOV_1259).

Heme biosynthesis, plants and bacteria, glutamate => heme (module M00121, partly present):
1) L-Glutamate <=> L-Glutamyl-tRNA(Glu). tRNA(Glu) + L-Glutamate + ATP <=> L-Glutamyl-tRNA(Glu) + Diphosphate + AMP (R05578, EC 6.1.1.17). Catalysed by glutamyl-tRNA synthetase: gltX-1 (BOV_0983), gltX-2 (BOV_1105).
2) L-Glutamyl-tRNA(Glu) <=> (S)-4-Amino-5-oxopentanoate. Reaction R04109. No gene is listed for this step.
3) (S)-4-Amino-5-oxopentanoate <=> 5-Aminolevulinate. 5-Aminolevulinate <=> (S)-4-Amino-5-oxopentanoate (R02272, EC 5.4.3.8). Catalysed by glutamate-1-semialdehyde 2,1-aminomutase: BOV_A0376.
4) 5-Aminolevulinate <=> Porphobilinogen. 2 5-Aminolevulinate <=> Porphobilinogen + 2 H2O (R00036, EC 4.2.1.24). Catalysed by porphobilinogen synthase: hemB (BOV_0752).
5) Porphobilinogen <=> Hydroxymethylbilane. 4 Porphobilinogen + H2O <=> Hydroxymethylbilane + 4 Ammonia (R00084, EC 2.5.1.61). Catalysed by hydroxymethylbilane synthase: hemC (BOV_1815).
6) Hydroxymethylbilane <=> Uroporphyrinogen III. Hydroxymethylbilane <=> Uroporphyrinogen III + H2O (R03165, EC 4.2.1.75). Catalysed by uroporphyrinogen-III synthase: hemD (BOV_1814).
7) Uroporphyrinogen III <=> Coproporphyrinogen III. Uroporphyrinogen III <=> Coproporphyrinogen III + 4 CO2 (R03197, EC 4.1.1.37). Catalysed by uroporphyrinogen decarboxylase: hemE (BOV_1986).
8) Coproporphyrinogen III <=> Protoporphyrinogen IX. Coproporphyrinogen III + Oxygen <=> Protoporphyrinogen IX + 2 CO2 + 2 H2O (R03220, EC 1.3.3.3). Catalysed by coproporphyrinogen III oxidase: hemF (BOV_1498). Alternatively: Coproporphyrinogen III + 2 S-Adenosyl-L-methionine <=> Protoporphyrinogen IX + 2 CO2 + 2 L-Methionine + 2 5'-Deoxyadenosine (R06895, EC 1.3.98.3). Catalysed by oxygen-independent coproporphyrinogen III oxidase: hemN-2 (BOV_0648), hemN-1 (BOV_A1101).
9) Protoporphyrinogen IX <=> Protoporphyrin. Protoporphyrinogen IX + 3 Acceptor <=> Protoporphyrin + 3 Reduced acceptor (R12605, EC 1.3.99.-). Catalysed by protoporphyrinogen IX oxidase: BOV_1985.
10) Protoporphyrin <=> Heme. Protoporphyrin + Fe2+ <=> Heme + 2 H+ (R00310, EC 4.98.1.1). Catalysed by protoporphyrin/coproporphyrin ferrochelatase: hemH (BOV_A0071).

Cobalamin biosynthesis, aerobic, uroporphyrinogen III => precorrin 2 => cobyrinate a,c-diamide (module M00925, partly present):
1) Uroporphyrinogen III <=> Precorrin 2. Reaction R03194 (cysG, cobA), as in step 1 of module M00924.
2) Precorrin 2 <=> Precorrin 3A. S-Adenosyl-L-methionine + Precorrin 2 <=> S-Adenosyl-L-homocysteine + Precorrin 3A + H+ (R03948, EC 2.1.1.130). Catalysed by precorrin-2/cobalt-factor-2 C20-methyltransferase: cobI.
3) Precorrin 3A <=> Precorrin 3B. Precorrin 3A + Oxygen + NADH + H+ <=> Precorrin 3B + NAD+ + H2O (R05217, EC 1.14.13.83). Catalysed by precorrin-3B synthase: cobG (BOV_1249).
4) Precorrin 3B <=> Precorrin 4. S-Adenosyl-L-methionine + Precorrin 3B <=> S-Adenosyl-L-homocysteine + Precorrin 4 (R05180, EC 2.1.1.131). Catalysed by precorrin-3B C17-methyltransferase / cobalt-factor III methyltransferase: BOV_1264; cobalt-precorrin 5A hydrolase / cobalt-factor III methyltransferase / precorrin-3B C17-methyltransferase: BOV_1252.
5) Precorrin 4 <=> Precorrin 5. S-Adenosyl-L-methionine + Precorrin 4 <=> S-Adenosyl-L-homocysteine + Precorrin 5 (R05181, EC 2.1.1.133). Catalysed by precorrin-4/cobalt-precorrin-4 C11-methyltransferase: cobM.
6) Precorrin 5 <=> Precorrin 6X. Reaction R05219. No gene is listed for this step.
7) Precorrin 6X <=> Precorrin 6Y. Precorrin 6Y + NADP+ <=> Precorrin 6X + NADPH + H+ (R05150, EC 1.3.1.54). Catalysed by precorrin-6A/cobalt-precorrin-6A reductase: cobK.
8) Precorrin 6Y <=> Precorrin 8X. 2 S-Adenosyl-L-methionine + Precorrin 6Y <=> 2 S-Adenosyl-L-homocysteine + Precorrin 8X + CO2 (R05149, EC 2.1.1.132). Catalysed by precorrin-6B C5,15-methyltransferase / cobalt-precorrin-6B C5,C15-methyltransferase: cobL.
9) Precorrin 8X <=> Hydrogenobyrinate (R05177, EC 5.4.99.61). Catalysed by precorrin-8X/cobalt-precorrin-8 methylmutase: cobH.
10) Hydrogenobyrinate <=> Hydrogenobyrinate a,c diamide. Hydrogenobyrinate + 2 L-Glutamine + 2 ATP + 2 H2O <=> Hydrogenobyrinate a,c diamide + 2 Orthophosphate + 2 L-Glutamate + 2 ADP (R05224, EC 6.3.5.9). Catalysed by cobyrinic acid a,c-diamide synthase: cobB.
11) Hydrogenobyrinate a,c diamide <=> Cob(II)yrinate a,c diamide. Hydrogenobyrinate a,c diamide + Cobalt ion + ATP + H2O <=> Cob(II)yrinate a,c diamide + Orthophosphate + ADP + H+ (R05227, EC 6.6.1.2). Catalysed by cobaltochelatase CobN: cobN (BOV_1269); cobaltochelatase CobS: cobS-1 (BOV_1946); cobaltochelatase CobT: cobT-1 (BOV_1945).

KDO2-lipid A biosynthesis, Raetz pathway, LpxL-LpxM type (module M00060, partly present):
1) UDP-N-acetyl-alpha-D-glucosamine <=> UDP-3-O-(3-hydroxytetradecanoyl)-N-acetylglucosamine. (3R)-3-Hydroxytetradecanoyl-[acyl-carrier protein] + UDP-N-acetyl-alpha-D-glucosamine <=> Acyl-carrier protein + UDP-3-O-(3-hydroxytetradecanoyl)-N-acetylglucosamine (R04567, EC 2.3.1.129). Catalysed by UDP-N-acetylglucosamine acyltransferase: lpxA (BOV_1109).
2) UDP-3-O-(3-hydroxytetradecanoyl)-N-acetylglucosamine <=> UDP-3-O-(3-hydroxytetradecanoyl)-D-glucosamine. UDP-3-O-(3-hydroxytetradecanoyl)-N-acetylglucosamine + H2O <=> UDP-3-O-(3-hydroxytetradecanoyl)-D-glucosamine + Acetate (R04587, EC 3.5.1.108). Catalysed by UDP-3-O-[3-hydroxymyristoyl] N-acetylglucosamine deacetylase: lpxC (BOV_1379).
3) UDP-3-O-(3-hydroxytetradecanoyl)-D-glucosamine <=> UDP-2,3-bis(3-hydroxytetradecanoyl)glucosamine. UDP-3-O-(3-hydroxytetradecanoyl)-D-glucosamine + (3R)-3-Hydroxytetradecanoyl-[acyl-carrier protein] <=> UDP-2,3-bis(3-hydroxytetradecanoyl)glucosamine + Acyl-carrier protein (R04550, EC 2.3.1.191). Catalysed by UDP-3-O-[3-hydroxymyristoyl] glucosamine N-acyltransferase: lpxD (BOV_1111).
4) UDP-2,3-bis(3-hydroxytetradecanoyl)glucosamine <=> Lipid X. UDP-2,3-bis(3-hydroxytetradecanoyl)glucosamine + H2O <=> UMP + Lipid X (R04549, EC 3.6.1.54). Catalysed by UDP-2,3-diacylglucosamine hydrolase: BOV_1108.
5) UDP-2,3-bis(3-hydroxytetradecanoyl)glucosamine + Lipid X <=> Lipid A disaccharide. UDP-2,3-bis(3-hydroxytetradecanoyl)glucosamine + Lipid X <=> UDP + Lipid A disaccharide (R04606, EC 2.4.1.182). Catalysed by lipid-A-disaccharide synthase: lpxB (BOV_1107).
6) Lipid A disaccharide <=> 2,3,2'3'-Tetrakis(3-hydroxytetradecanoyl)-D-glucosaminyl-1,6-beta-D-glucosamine 1,4'-bisphosphate. ATP + Lipid A disaccharide <=> ADP + 2,3,2'3'-Tetrakis(3-hydroxytetradecanoyl)-D-glucosaminyl-1,6-beta-D-glucosamine 1,4'-bisphosphate (R04657, EC 2.7.1.130). Catalysed by tetraacyldisaccharide 4'-kinase: lpxK (BOV_A0196).
7) 2,3,2'3'-Tetrakis(3-hydroxytetradecanoyl)-D-glucosaminyl-1,6-beta-D-glucosamine 1,4'-bisphosphate <=> 3-Deoxy-D-manno-octulosonyl-lipid IV(A). 2,3,2'3'-Tetrakis(3-hydroxytetradecanoyl)-D-glucosaminyl-1,6-beta-D-glucosamine 1,4'-bisphosphate + CMP-3-deoxy-D-manno-octulosonate <=> 3-Deoxy-D-manno-octulosonyl-lipid IV(A) + CMP (R04658, EC 2.4.99.12). Catalysed by 3-deoxy-D-manno-octulosonic-acid transferase: kdtA (BOV_A0195).
8) 3-Deoxy-D-manno-octulosonyl-lipid IV(A) <=> KDO2-lipid IVA. 3-Deoxy-D-manno-octulosonyl-lipid IV(A) + CMP-3-deoxy-D-manno-octulosonate <=> KDO2-lipid IVA + CMP (R05074, EC 2.4.99.13). Catalysed by 3-deoxy-D-manno-octulosonic-acid transferase: kdtA.
9) KDO2-lipid IVA <=> Lauroyl-KDO2-lipid IV(A). Dodecanoyl-[acyl-carrier protein] + KDO2-lipid IVA <=> Lauroyl-KDO2-lipid IV(A) + Acyl-carrier protein (R05146, EC 2.3.1.241). Catalysed by Kdo2-lipid IVA lauroyltransferase/acyltransferase: BOV_0843.
10) Lauroyl-KDO2-lipid IV(A) <=> KDO2-lipid A. Reaction R05075. No gene is listed for this step.

Cobalamin biosynthesis, cobyrinate a,c-diamide => cobalamin (module M00122, partly present):
1) Cob(II)yrinate a,c diamide <=> Adenosyl cobyrinate a,c diamide. 2 ATP + 2 Cob(II)yrinate a,c diamide + [Reduced NADPH---hemoprotein reductase] <=> 2 Triphosphate + 2 Adenosyl cobyrinate a,c diamide + [Oxidized NADPH---hemoprotein reductase] (R12184, EC 2.5.1.17). Catalysed by cob(I)alamin adenosyltransferase: BOV_1900; cob(I)alamin adenosyltransferase: cobO (BOV_1268).
2) Adenosyl cobyrinate a,c diamide <=> Adenosyl cobyrinate hexaamide. Adenosyl cobyrinate a,c diamide + 4 L-Glutamine + 4 ATP + 4 H2O <=> Adenosyl cobyrinate hexaamide + 4 L-Glutamate + 4 Orthophosphate + 4 ADP (R05225, EC 6.3.5.10). Catalysed by adenosylcobyric acid synthase: cobQ (BOV_1274).
3) Adenosyl cobyrinate hexaamide <=> Adenosyl cobinamide. ATP + Adenosyl cobyrinate hexaamide + (R)-1-Aminopropan-2-ol <=> ADP + Orthophosphate + Adenosyl cobinamide (R07302, EC 6.3.1.10). Catalysed by cobalamin biosynthesis protein CobC: cobD-2 (BOV_1258); adenosylcobinamide-phosphate synthase: cobD-1 (BOV_1256).
4) Adenosyl cobinamide <=> Adenosyl cobinamide phosphate. Adenosyl cobinamide + ATP <=> Adenosyl cobinamide phosphate + ADP (R05221, EC 2.7.1.156). Catalysed by adenosylcobinamide kinase / adenosylcobinamide-phosphate guanylyltransferase: cobU (BOV_1271). Alternatively: Adenosyl cobinamide + GTP <=> Adenosyl cobinamide phosphate + GDP (R06558, EC 2.7.1.156). Catalysed by adenosylcobinamide kinase / adenosylcobinamide-phosphate guanylyltransferase: cobU.
* Alternative to steps 3-4: Adenosyl cobyrinate hexaamide <=> Adenosyl cobinamide phosphate. Adenosyl cobyrinate hexaamide + D-1-Aminopropan-2-ol O-phosphate + ATP <=> Adenosyl cobinamide phosphate + ADP + Orthophosphate (R06529, EC 6.3.1.10). Catalysed by cobalamin biosynthesis protein CobC: cobD-2; adenosylcobinamide-phosphate synthase: cobD-1.
5) Adenosyl cobinamide phosphate <=> Adenosine-GDP-cobinamide. Adenosyl cobinamide phosphate + GTP <=> Adenosine-GDP-cobinamide + Diphosphate (R05222, EC 2.7.7.62). Catalysed by adenosylcobinamide kinase / adenosylcobinamide-phosphate guanylyltransferase: cobU.
6) New starting compound: Dimethylbenzimidazole <=> N1-(5-Phospho-alpha-D-ribosyl)-5,6-dimethylbenzimidazole. Nicotinate D-ribonucleotide + Dimethylbenzimidazole <=> Nicotinate + N1-(5-Phospho-alpha-D-ribosyl)-5,6-dimethylbenzimidazole + H+ (R04148, EC 2.4.2.21). Catalysed by nicotinate-nucleotide--dimethylbenzimidazole phosphoribosyltransferase: cobT-2 (BOV_0859).
7) N1-(5-Phospho-alpha-D-ribosyl)-5,6-dimethylbenzimidazole <=> alpha-Ribazole. Reaction R04594. No gene is listed for this step.
8) Adenosine-GDP-cobinamide + alpha-Ribazole <=> Cobamide coenzyme. Cobamide coenzyme + GMP <=> Adenosine-GDP-cobinamide + alpha-Ribazole (R05223, EC 2.7.8.26). Catalysed by adenosylcobinamide-GDP ribazoletransferase: cobS-2 (BOV_0858).

Riboflavin biosynthesis, plants and bacteria, GTP => riboflavin/FMN/FAD (module M00125, partly present):
1) GTP <=> 2,5-Diamino-6-(5-phospho-D-ribosylamino)pyrimidin-4(3H)-one. GTP + 4 H2O <=> Formate + 2,5-Diamino-6-(5-phospho-D-ribosylamino)pyrimidin-4(3H)-one + 2 Orthophosphate (R00425, EC 3.5.4.25). Catalysed by 3,4-dihydroxy 2-butanone 4-phosphate synthase / GTP cyclohydrolase II: ribAB (BOV_0436).
2) 2,5-Diamino-6-(5-phospho-D-ribosylamino)pyrimidin-4(3H)-one <=> 5-Amino-6-(5'-phosphoribosylamino)uracil. 2,5-Diamino-6-(5-phospho-D-ribosylamino)pyrimidin-4(3H)-one + H2O <=> 5-Amino-6-(5'-phosphoribosylamino)uracil + Ammonia (R03459, EC 3.5.4.26). Catalysed by diaminohydroxyphosphoribosylaminopyrimidine deaminase / 5-amino-6-(5-phosphoribosylamino)uracil reductase: ribD (BOV_0760).
3) 5-Amino-6-(5'-phosphoribosylamino)uracil <=> 5-Amino-6-(5'-phospho-D-ribitylamino)uracil. 5-Amino-6-(5'-phospho-D-ribitylamino)uracil + NADP+ <=> 5-Amino-6-(5'-phosphoribosylamino)uracil + NADPH + H+ (R03458, EC 1.1.1.193). Catalysed by diaminohydroxyphosphoribosylaminopyrimidine deaminase / 5-amino-6-(5-phosphoribosylamino)uracil reductase: ribD.
4) 5-Amino-6-(5'-phospho-D-ribitylamino)uracil <=> 5-Amino-6-(1-D-ribitylamino)uracil. Reaction R07280. No gene is listed for this step.
